acAMD-2_SEED_model (celawson87/reverseEcology): Folate biosynthesis
Organism: an organism or community that the file does not name
12 reactions and 7 genes.
The model file names no subsystems; reactions are grouped by the subsystem or pathway that their identifiers have in BiGG, VMH, KEGG or MetaCyc, so a group may be only a fragment of its pathway.

reaction | equation | compartment | EC | gene rule | PMID
rxn00302_c0: GTP 7,8-8,9-dihydrolase | H2O + GTP => Formamidopyrimidine nucleoside triphosphate | cytosol_0 | 3.5.4.16 | kb|g.261678.CDS.562 | -
rxn03419_c0: Formamidopyrimidine nucleoside triphosphate 7,8-8,9-dihydrolase | H2O + Formamidopyrimidine nucleoside triphosphate <=> H+ + 2,5-Diaminopyrimidine nucleoside triphosphate + Formate | cytosol_0 | 3.5.4.16 | kb|g.261678.CDS.562 | -
rxn03421_c0: GTP 7,8-8,9-dihydrolase | 2,5-Diaminopyrimidine nucleoside triphosphate <=> 2,5-Diamino-6-(5'-triphosphoryl-3',4'-trihydroxy-2'-oxopentyl)- amino-4-oxopyrimidine | cytosol_0 | 6.-.-.- | kb|g.261678.CDS.562 | -
rxn03174_c0: 2-Amino-4-hydroxy-6-(erythro-1,2,3-trihydroxypropyl) | 2,5-Diamino-6-(5'-triphosphoryl-3',4'-trihydroxy-2'-oxopentyl)- amino-4-oxopyrimidine => H2O + 7,8-Dihydroneopterin 3'-triphosphate | cytosol_0 | 3.5.4.16 | kb|g.261678.CDS.562 | -
rxn03167_c0: 2-Amino-4-hydroxy-6-(erythro-1,2,3-trihydroxypropyl) | 3 H2O + 7,8-Dihydroneopterin 3'-triphosphate => 3 H+ + 3 Phosphate + Dihydroneopterin | cytosol_0 | 3.1.3.1 | kb|g.261678.CDS.554 | -
rxn02504_c0: 2-Amino-4-hydroxy-6-(D-erythro-1,2,3-trihydroxypropyl)-7,8- | Dihydroneopterin <=> 6-hydroxymethyl dihydropterin + Glycolaldehyde | cytosol_0 | 4.1.2.25 | kb|g.261678.CDS.564 | -
rxn02200_c0: 2-Amino-4-hydroxy-6-hydroxymethyl-7,8-dihydropteridine:4- | 6-hydroxymethyl dihydropterin + ABEE <=> Dihydropteroate + H2O | cytosol_0 | 2.5.1.15 | kb|g.261678.CDS.563 | -
rxn01603_c0: 7,8-dihydropteroate:L-glutamate ligase (ADP-forming) | Dihydropteroate + ATP + L-Glutamate => H+ + Dihydrofolate + Phosphate + ADP | cytosol_0 | 6.3.2.17 | kb|g.261678.CDS.499 and kb|g.261678.CDS.499 | -
rxn02503_c0: ATP:2-amino-4-hydroxy-6-hydroxymethyl-7,8-dihydropteridine | 6-hydroxymethyl dihydropterin + ATP <=> AMP + 2-Amino-4-hydroxy-6-hydroxymethyl-7-8-dihydropteridinediphosphate | cytosol_0 | 2.7.6.3 | kb|g.261678.CDS.565 | -
rxn02201_c0: 2-Amino-4-hydroxy-6-hydroxymethyl-7,8-dihydropteridine- | 2-Amino-4-hydroxy-6-hydroxymethyl-7-8-dihydropteridinediphosphate + ABEE => Dihydropteroate + PPi | cytosol_0 | 2.5.1.15 | kb|g.261678.CDS.563 | -
rxn01257_c0: chorismate:L-glutamine aminotransferase | L-Glutamine + Chorismate <=> ADC + L-Glutamate | cytosol_0 | 2.6.1.85 | kb|g.261678.CDS.777 or kb|g.261678.CDS.777 | -
rxn00689_c0: Tetrahydrofolate:L-glutamate gamma-ligase (ADP-forming) | ATP + Tetrahydrofolate + L-Glutamate => H+ + Phosphate + THF-L-glutamate + ADP | cytosol_0 | 6.3.2.17 | kb|g.261678.CDS.499 and kb|g.261678.CDS.499 | -